Nucleotide interconversion in Bacillus cereus AND1407
Subsystem of AGORA2 Bacillus cereus AND1407, a genome-scale metabolic model of Bacillus cereus AND1407, version 2.01. It holds 77 reactions and 74 genes.

- 2,3-cyclic UMP(1-) + Water => 3-UMP(2-) + proton in the cytosol. 2,3-Cyclic UMP 3-nucleotidohydrolase (EC 3.1.4.16), encoded by IC5_RS15640 or IC5_RS17815 or WP_000748614.1 or WP_001075246.1.
- 2,3-Cyclic CMP + Water => 3-cmp + proton in the cytosol. 2,3-Cyclic CMP 3-nucleotidohydrolase (EC 3.1.4.16), encoded by IC5_RS15640 or WP_000748614.1 or IC5_RS17815 or WP_001075246.1.
- 2,3-Cyclic AMP + Water => 3-AMP(2-) + proton in the cytosol. 2,3-Cyclic AMP 3-nucleotidohydrolase (EC 3.1.4.16), encoded by IC5_RS15640 or WP_000748614.1 or IC5_RS17815 or WP_001075246.1.
- 2,3-Cyclic GMP + Water => 3-GMP + proton in the cytosol. 2,3-Cyclic GMP 3-nucleotidohydrolase (EC 3.1.4.16), encoded by WP_001075246.1 or WP_000748614.1 or IC5_RS17815 or IC5_RS15640.
- AMP + ATP <=> 2 ADP in the cytosol. Adenylate Kinase (EC 2.7.4.3), encoded by 1053166.3.5375_17.peg.
- AMP + triphosphate(5-) <=> ADP + Diphosphate in the cytosol. adenylate kinase (Inorganic triphosphate) (EC 2.7.4.3), encoded by IC5_RS26865 or WP_001048996.1.
- AMP + GTP <=> ADP + GDP in the cytosol. Adentylate Kinase (GTP) (EC 2.7.4.10, 2.7.4.4), encoded by 1053166.3.5375_17.peg.
- ATP => 3,5-cyclic AMP(1-) + Diphosphate in the cytosol. Adenylate Cyclase (EC 4.6.1.1), encoded by IC5_RS01720 or IC5_RS01720.
- ADPribose + Water => AMP + 2 proton + alpha-D-Ribose 5-phosphate in the cytosol. ADPribose Diphosphatase (EC 3.6.1.13), encoded by WP_000216911.1 or IC5_RS15780.
- Water + adenosine 3,5-bismonophosphate(4-) => AMP + hydrogenphosphate in the cytosol. 3, 5-Bisphosphate Nucleotidase (EC 3.1.3.7, 3.1.3.97), no gene assigned.
- ATP + Cytidine => ADP + CMP + proton in the cytosol. ATPcytidine 5-Phosphotransferase (EC 2.7.1.213, 2.7.1.48), encoded by IC5_RS13600 or (WP_002027942.1 or IC5_RS09595 or WP_000537087.1 or IC5_RS09835 or WP_000107744.1 or WP_000362473.1).
- Cytidine + GTP => CMP + GDP + proton in the cytosol. cytidine kinase (GTP) (EC 2.7.1.213, 2.7.1.48), encoded by IC5_RS13600 or (WP_000107744.1 or WP_000362473.1 or WP_002027942.1 or IC5_RS09595 or IC5_RS09835 or WP_000537087.1).
- ATP + CMP <=> ADP + CDP in the cytosol. Cytidylate Kinase (CMP) (EC 2.7.4.14, 2.7.4.25), encoded by WP_000361264.1 or IC5_RS03220.
- AMP + CTP <=> ADP + CDP in the cytosol. adenylate kinase (CTP), encoded by 1053166.3.5375_17.peg.
- ATP + CDP <=> ADP + CTP in the cytosol. Nucleoside-Diphosphate Kinase (ATP:CDP) (EC 2.7.4.6), encoded by IC5_RS03310 or WP_000415887.1.
- CTP + Reduced thioredoxin => dCTP + Water + Oxidized thioredoxin in the cytosol. ribonucleoside-triphosphate reductase (CTP) (EC 1.17.4.2), encoded by IC5_RS18305 or WP_000939613.1.
- AMP + dCTP <=> ADP + dCDP in the cytosol. adenylate kinase (dCTP), encoded by 1053166.3.5375_17.peg.
- ATP + dCMP <=> ADP + dCDP in the cytosol. Cytidylate Kinase (dCMP) (EC 2.7.4.13, 2.7.4.14, 2.7.4.25), encoded by IC5_RS03220 or WP_000361264.1.
- ATP + dCDP <=> ADP + dCTP in the cytosol. Nucleoside-Diphosphate Kinase (ATP:dCDP) (EC 2.7.4.6), encoded by IC5_RS03310 or WP_000415887.1.
- CDP + Reduced thioredoxin => dCDP + Water + Oxidized thioredoxin in the cytosol. Ribonucleoside-Diphosphate Reductase (CDP) (EC 1.17.4.1), encoded by unknown genes and IC5_RS02475.
- ATP + Deoxyuridine => ADP + dUMP + proton in the cytosol. Deoxyuridine Kinase (ATP:Deoxyuridine) (EC 2.7.1.145, 2.7.1.21), encoded by (WP_000280862.1 or IC5_RS20950) or WP_000380526.1.
- dUMP + 5,10-Methylenetetrahydrofolate => 7,8-Dihydrofolate + dTMP in the cytosol. Thymidylate Synthase (EC 2.1.1.45), encoded by 1053166.3.1268_20.peg.
- ATP + dTMP => ADP + dTDP in the cytosol. DTMP Kinase (EC 2.7.4.12, 2.7.4.13, 2.7.4.9), encoded by WP_000677229.1 or IC5_RS19920.
- AMP + dTTP <=> ADP + dTDP in the cytosol. adenylate kinase (dTTP), encoded by 1053166.3.5375_17.peg.
- ATP + dTDP <=> ADP + dTTP in the cytosol. Nucleoside-Diphosphate Kinase (ATP:dTDP) (EC 2.7.4.6), encoded by IC5_RS03310 or WP_000415887.1.
- ATP + dUMP <=> ADP + dUDP in the cytosol. ATP:dUMP Phosphotransferase (EC 3.2.1.18), encoded by WP_001257738.1 or IC5_RS16990.
- AMP + dUTP <=> ADP + dUDP in the cytosol. adenylate kinase (dUTP), encoded by 1053166.3.5375_17.peg.
- ATP + dUDP <=> ADP + dUTP in the cytosol. Nucleoside-Diphosphate Kinase (ATP:dUDP) (EC 2.7.4.6), encoded by IC5_RS03310 or WP_000415887.1.
- Deoxyuridine + hydrogenphosphate <=> 2-Deoxy-D-ribose 1-phosphate + uracil in the cytosol. Deoxyuridine Phosphorylase (EC 2.4.2.1, 2.4.2.2, 2.4.2.3, 2.4.2.4), encoded by (IC5_RS15820 or IC5_RS03050 or IC5_RS22855 or IC5_RS28590) or (WP_001243081.1 or WP_002081390.1 or IC5_RS04845 or IC5_RS15825) or (WP_001078446.1 or WP_000110707.1).
- Water + Inosine => Hypoxanthine + D-ribose in the cytosol. Inosine hydrolase (EC 3.2.2.8), encoded by (IC5_RS09095 or IC5_RS18600 or IC5_RS06995 or IC5_RS28095 or IC5_RS24830 or WP_001992151.1 or WP_000029504.1) or WP_001114483.1.
- Water + Hypoxanthine + O2 => Hydrogen peroxide + Xanthine in the cytosol. Hypoxanthine:Oxygen Oxidoreductase (EC 1.17.3.2), encoded by WP_000939613.1.
- hydrogenphosphate + xanthosine <=> alpha-D-Ribose 1-phosphate + Xanthine in the cytosol. Purine-Nucleoside Phosphorylase (Xanthosine) (EC 2.4.2.-, 2.4.2.1), encoded by (IC5_RS03050 or IC5_RS22855 or IC5_RS28590 or IC5_RS15820) or (WP_001078446.1 or WP_000110707.1).
- Adenosine + hydrogenphosphate <=> Adenine + alpha-D-Ribose 1-phosphate in the cytosol. Purine-Nucleoside Phosphorylase (Adenosine) (EC 2.4.2.1), encoded by (IC5_RS22855 or IC5_RS28590 or IC5_RS03050 or IC5_RS15820) or (WP_000110707.1 or WP_001078446.1).
- Adenine + Water + proton => Hypoxanthine + Ammonium in the cytosol. adenine deaminase (EC 3.5.4.2), encoded by WP_000531393.1 or IC5_RS09680.
- ATP + GDP <=> ADP + GTP in the cytosol. Nucleoside-Diphosphate Kinase (ATP:GDP) (EC 2.7.4.6), encoded by IC5_RS03310 or WP_000415887.1.
- ATP + dIDP <=> ADP + dITP(4-) in the cytosol. Nucleoside-Diphosphate Kinase (ATP:DIDP) (EC 2.7.4.6), encoded by WP_000415887.1.
- ATP + UDP <=> ADP + UTP in the cytosol. Nucleoside-Diphosphate Kinase (ATP:UDP) (EC 2.7.4.6), encoded by 1053166.3.667_16.peg.
- ATP + Ammonium + UTP => ADP + CTP + 2 proton + hydrogenphosphate in the cytosol. CTP Synthase (NH3) (EC 6.3.4.2), encoded by (IC5_RS20910 or WP_000846583.1) or (WP_000412313.1 or IC5_RS12380).
- Cytidine + UTP => CMP + proton + UDP in the cytosol. UTPcytidine 5-phosphotransferase (EC 2.7.1.48), encoded by IC5_RS13600 or (IC5_RS09835 or WP_000537087.1 or WP_002027942.1 or IC5_RS09595 or WP_000362473.1 or WP_000107744.1).
- Reduced thioredoxin + UTP => dUTP + Water + Oxidized thioredoxin in the cytosol. ribonucleoside-triphosphate reductase (UTP) (EC 1.17.4.2), encoded by IC5_RS18305 or WP_000939613.1.
- AMP + UTP <=> ADP + UDP in the cytosol. Uridine triphosphate:AMP phosphotransferase (EC 2.7.4.10), encoded by 1053166.3.5375_17.peg.
- ATP + Nucleoside phosphate <=> ADP + Nucleoside diphosphate in the cytosol. ATP:nucleoside-phosphate phosphotransferase, encoded by IC5_RS16990 or WP_001257738.1.
- Water + Nucleoside triphosphate <=> proton + Nucleoside diphosphate + hydrogenphosphate in the cytosol. NTP phosphohydrolase, encoded by WP_000815938.1.
- AMP + Water => Adenosine + hydrogenphosphate in the cytosol. 5-Nucleotidase (AMP) (EC 3.1.3.5), encoded by IC5_RS10245 or IC5_RS15750.
- Adenosine + ATP => ADP + AMP + proton in the cytosol. Adenosine Kinase (EC 2.7.1.20, 2.7.1.74), encoded by IC5_RS12650 or WP_000219296.1.
- ADP + Reduced thioredoxin => dADP + Water + Oxidized thioredoxin in the cytosol. Ribonucleoside-Diphosphate Reductase (ADP) (EC 1.17.4.1), encoded by unknown genes and IC5_RS02475.
- AMP + dATP <=> ADP + dADP in the cytosol. adenylate kinase (dATP), encoded by 1053166.3.5375_17.peg.
- dATP + GMP <=> dADP + GDP in the cytosol. guanylate kinase (GMPdATP) (EC 2.7.4.8), encoded by IC5_RS16990 or WP_001257738.1.
- ATP + dADP <=> ADP + dATP in the cytosol. Nucleoside-Diphosphate Kinase (ATP:dADP) (EC 2.7.4.6), encoded by IC5_RS03310 or WP_000415887.1.
- ATP + dAMP(2-) <=> ADP + dADP in the cytosol. ATP:AMP Phosphotransferase Ec:2.7.4.11, encoded by WP_001048996.1 or IC5_RS26865.
- GDP + Reduced thioredoxin => dGDP + Water + Oxidized thioredoxin in the cytosol. Ribonucleoside-Diphosphate Reductase (GDP) (EC 1.17.4.1), encoded by unknown genes and IC5_RS02475.
- AMP + dGTP <=> ADP + dGDP in the cytosol. adenylate kinase (dGTP), encoded by 1053166.3.5375_17.peg.
- ATP + dGMP <=> ADP + dGDP in the cytosol. Deoxyguanylate Kinase (dGMP:ATP) (EC 2.7.4.12, 2.7.4.13, 2.7.4.8), encoded by (IC5_RS16990 or WP_001257738.1) or (WP_001257738.1 or IC5_RS16990).
- ATP + dGDP <=> ADP + dGTP in the cytosol. Nucleoside-Diphosphate Kinase (ATP:dGDP) (EC 2.7.4.6), encoded by IC5_RS03310 or WP_000415887.1.
- Reduced thioredoxin + UDP => dUDP + Water + Oxidized thioredoxin in the cytosol. Ribonucleoside-Diphosphate Reductase (UDP) (EC 1.17.4.1), encoded by unknown genes and IC5_RS02475.
- ATP + Reduced thioredoxin => dATP + Water + Oxidized thioredoxin in the cytosol. ribonucleoside-triphosphate reductase (ATP) (EC 1.17.4.2), encoded by IC5_RS18305 or WP_000939613.1.
- GTP + Reduced thioredoxin => dGTP + Water + Oxidized thioredoxin in the cytosol. ribonucleoside-triphosphate reductase (GTP) (EC 1.17.4.2), encoded by IC5_RS18305 or WP_000939613.1.
- ATP + proton + sulfate => 5-adenylyl sulfate(2-) + Diphosphate in the cytosol. Sulfate Adenylyltransferase (EC 2.7.7.4), encoded by 1053166.3.5440_4.peg or 1053166.3.5442_11.peg.
- 5-adenylyl sulfate(2-) + ATP => ADP + proton + Phosphoadenosine phosphosulfate in the cytosol. Adenylyl-Sulfate Kinase (EC 2.7.1.25), encoded by 1053166.3.576.peg.
- ATP + Thymidine => ADP + dTMP + proton in the cytosol. Thymidine Kinase (ATP:Thymidine) (EC 2.7.1.145, 2.7.1.21), encoded by (WP_000280862.1 or IC5_RS20950) or WP_000380526.1.
- ATP + UMP <=> ADP + UDP in the cytosol. UMP Kinase (EC 2.7.4.14, 2.7.4.22, 2.7.4.4), encoded by (WP_001048996.1 or IC5_RS26865) or (WP_001257738.1 or IC5_RS16990).
- L-aspartate + GTP + IMP => N6-(1,2-Dicarboxyethyl)-AMP + GDP + 2 proton + hydrogenphosphate in the cytosol. Adenylosuccinate Synthase (EC 6.3.4.4), encoded by 1053166.3.4071.peg.
- Cytidine + ITP(3-) => CMP + proton + IDP(3-) in the cytosol. ITPcytidine 5-phosphotransferase (EC 2.7.4.14), encoded by WP_000361264.1 or IC5_RS03220.
- ATP + IDP(3-) <=> ADP + ITP(3-) in the cytosol. Nucleoside-Diphosphate Kinase (ATP:IDP) (EC 2.7.4.6), encoded by IC5_RS03310 or WP_000415887.1.
- ATP + 2-deoxyadenosine => ADP + dAMP(2-) + proton in the cytosol. Deoxyadenosine Kinase (EC 2.7.1.145, 2.7.1.74, 2.7.1.76), encoded by (WP_000148224.1 or IC5_RS19990 or IC5_RS19995) and (IC5_RS19990 or IC5_RS19995).
- dAMP(2-) + Water => 2-deoxyadenosine + hydrogenphosphate in the cytosol. 5-Nucleotidase (dAMP) (EC 3.1.3.5, 3.1.3.89), encoded by IC5_RS10245 or IC5_RS15750.
- ATP + GMP <=> ADP + GDP in the cytosol. Guanylate Kinase (GMP:ATP) (EC 2.7.4.8), encoded by (WP_001257738.1 or IC5_RS16990) or (WP_001257738.1 or IC5_RS16990).
- GMP + 2 proton + Nicotinamide adenine dinucleotide phosphate - reduced => IMP + Nicotinamide adenine dinucleotide phosphate + Ammonium in the cytosol. GMP Reductase (EC 1.7.1.7), encoded by 1053166.3.4099.peg.
- Water + IMP + Nicotinamide adenine dinucleotide => proton + Nicotinamide adenine dinucleotide - reduced + Xanthosine 5-phosphate in the cytosol. IMP Dehydrogenase (EC 1.1.1.205), encoded by 1053166.3.5636_19.peg.
- ATP + L-glutamine + Water + Xanthosine 5-phosphate => AMP + L-glutamate + GMP + 2 proton + Diphosphate in the cytosol. GMP Synthase (EC 6.3.5.2), encoded by 1053166.3.4042_17.peg.
- GMP + Water => Guanosine + hydrogenphosphate in the cytosol. 5-Nucleotidase (GMP) (EC 3.1.3.5), encoded by IC5_RS10245 or IC5_RS15750.
- Guanosine + Water => Guanine + D-ribose in the cytosol. Guanosine ribohydrolase (EC 3.2.2.1), encoded by IC5_RS28095 or WP_001992151.1 or WP_000029504.1 or IC5_RS24830 or IC5_RS09095 or IC5_RS18600 or IC5_RS06995.
- Guanosine + Water + proton <=> Ammonium + xanthosine in the cytosol. Guanosine Aminohydrolase (EC 3.5.4.15), encoded by WP_000803975.1 or IC5_RS02785.
- Water + xanthosine => D-ribose + Xanthine in the cytosol. Xanthosine hydrolase (EC 3.2.2.8), encoded by IC5_RS28095 or WP_001992151.1 or WP_000029504.1 or IC5_RS24830 or IC5_RS18600 or IC5_RS09095 or IC5_RS06995.
- Water + Xanthosine 5-phosphate => hydrogenphosphate + xanthosine in the cytosol. 5-Nucleotidase (XMP) (EC 3.1.3.5), encoded by IC5_RS15750 or IC5_RS10245.
- dGMP + Water => Deoxyguanosine + hydrogenphosphate in the cytosol. 5-Nucleotidase (dGMP) (EC 3.1.3.5, 3.1.3.89), encoded by IC5_RS10245 or IC5_RS15750.
- ATP + Deoxyguanosine => ADP + dGMP + proton in the cytosol. ATP:Deoxyguanosine 5-Phosphotransferase (EC 2.7.1.113), encoded by ((IC5_RS19990 or WP_000148224.1 or IC5_RS19995) and (IC5_RS19995 or IC5_RS19990)) or (WP_000148224.1 or IC5_RS19990 or IC5_RS19995).